A KEGG organism pathway
Organism: Chlamydia trachomatis E/Bour (Prokaryotes > Bacteria > Chlamydiota > Chlamydia)
Genes are placed on KEGG's reference pathway by orthology. The organism may not use every step.

## Reactions
- L-Glutamine => D-Glucosamine 6-phosphate. L-Glutamine + D-Fructose 6-phosphate <=> L-Glutamate + D-Glucosamine 6-phosphate (R00768, EC 2.6.1.16). Catalysed by glutamine---fructose-6-phosphate transaminase (isomerizing): BOUR_00876.
- L-Aspartate <=> Oxaloacetate. L-Aspartate + 2-Oxoglutarate <=> Oxaloacetate + L-Glutamate (R00355, EC 2.6.1.1). Catalysed by aspartate aminotransferase: BOUR_00679.

Name of this pathway: Alanine, aspartate and glutamate metabolism - Chlamydia trachomatis E/Bour
KEGG pathway ctrb00250
Class: Metabolism > Amino acid metabolism
